Prochlorococcus_marinus_subsp._pastoris_str._CCMP1986_SEED_model (yw595/SEED): De Novo Pyrimidine Synthesis
Organism: Prochlorococcus marinus subsp. pastoris str. CCMP1986
7 reactions and 9 genes.
The model file names no subsystems; reactions are grouped by the subsystem or pathway that their identifiers have in BiGG, VMH, KEGG or MetaCyc, so a group may be only a fragment of its pathway.

reaction | equation | compartment | EC | gene rule | PMID
rxn01465: (S)-Dihydroorotate amidohydrolase | H2O + S-Dihydroorotate <=> H+ + N-Carbamoyl-L-aspartate | cytosol | 3.5.2.3 | (peg.511) or (peg.566) | -
rxn00711: UMP:pyrophosphate phosphoribosyltransferase | Uracil + PRPP => PPi + UMP | cytosol | 2.4.2.9 | peg.773 | -
rxn01360: (S)-Dihydroorotate:oxygen oxidoreductase | O2 + S-Dihydroorotate => H2O2 + Orotate | cytosol | 1.3.3.1 | peg.199 | -
rxn01362: Orotidine-5'-phosphate:pyrophosphate phosphoribosyltransferase | PRPP + Orotate => PPi + Orotidylic acid | cytosol | 2.4.2.10 | peg.273 | -
rxn00710: Orotidine-5'-phosphate carboxy-lyase | H+ + Orotidylic acid => CO2 + UMP | cytosol | 4.1.1.23 | peg.1324 | -
rxn00414: Carbon-dioxide:L-glutamine amido-ligase (ADP-forming, | H2O + 2 ATP + L-Glutamine + H2CO3 => 2 ADP + Phosphate + L-Glutamate + H+ + Carbamoylphosphate | cytosol | 6.3.5.5 | peg.947 and peg.822 | -
rxn01018: Carbamoyl-phosphate:L-aspartate carbamoyltransferase | L-Aspartate + Carbamoylphosphate => Phosphate + 2 H+ + N-Carbamoyl-L-aspartate | cytosol | 2.1.3.2 | peg.232 | -

Genes: peg.511, peg.566, peg.232, peg.273, peg.773, peg.1324, peg.199, peg.947, peg.822